Selenocompound metabolism in Capnocytophaga canis
Subsystem of 1848903.5 (emmamglass/ProbioticsAndWomensHealth), a genome-scale metabolic model of Capnocytophaga canis. It holds 5 reactions and 19 genes.
The model file names no subsystems; reactions are grouped by the subsystem or pathway that their identifiers have in BiGG, VMH, KEGG or MetaCyc, so a group may be only a fragment of its pathway.
Identifiers like cdq:BOQ54_18705 are KEGG genes, often of other species, which seem to stand in for this genome's matching genes.

1. ATP:selenate adenylyltransferase, EC 2.7.7.4
   Selenate + ATP ⇌ PPi + Adenylylselenate  (cytosol)
   Genes: cdq:BOQ54_18705 or capq:CGC52_02715 or alus:STSP2_01044 or mgy:MGMSRv2__0471 or bic:LMTR13_03575 or anc:GBB76_10480 or hdt:HYPDE_32503 or fer:FNB15_04195 or ccm:Ccan_07560

2. Hydrogen selenide:NADP+ oxidoreductase, EC 1.8.1.-, 1.8.1.9
   3 NADPH + 4 H+ + Selenite ⇌ Selenide + 3 H2O + 3 NADP  (cytosol)
   Genes: mcb:Mycch_2458 or mul:MUL_1479 or git:C6V83_10585 or caph:CGC49_08020 or caph:CGC49_03715 or tfa:BW733_11380 or ran:Riean_0106

3. methaneselenol:NADP+ oxidoreductase, EC 1.8.1.9
   Methylselenic acid + 2 NADPH + 3 H+ ⇌ Methaneselenol + 2 H2O + 2 NADP  (cytosol)
   Genes: mcb:Mycch_2458 or mul:MUL_1479 or git:C6V83_10585 or caph:CGC49_08020 or caph:CGC49_03715 or tfa:BW733_11380 or ran:Riean_0106

4. Selenocystathionine L-homocysteine-lyase (deaminating), EC 4.4.1.8
   Selenocystathionine + H2O ⇌ Selenohomocysteine + NH3 + Pyruvate  (cytosol)
   Genes: caph:CGC49_09285

5. 5-methyltetrahydropteroyltri-L-glutamate:L-selenohomocysteine Se-methyltransferase, EC 2.1.1.13, 2.1.1.14
   5-Methyltetrahydropteroyltri-L-glutamate + Selenohomocysteine ⇌ Tetrahydropteroyltri-L-glutamate + Selenomethionine  (cytosol)
   Genes: daa:AKL17_2636 or caph:CGC49_01905

Genes: cdq:BOQ54_18705, capq:CGC52_02715, alus:STSP2_01044, mgy:MGMSRv2__0471, bic:LMTR13_03575, anc:GBB76_10480, hdt:HYPDE_32503, fer:FNB15_04195, ccm:Ccan_07560, mcb:Mycch_2458, mul:MUL_1479, git:C6V83_10585, caph:CGC49_08020, caph:CGC49_03715, tfa:BW733_11380, ran:Riean_0106, caph:CGC49_09285, daa:AKL17_2636, caph:CGC49_01905